1946415.0 (lanl/friendlyNets): Alanine, aspartate and glutamate metabolism
Organism: Dialister sp. UBA1703
12 reactions and 18 genes.
The model file names no subsystems; reactions are grouped by the subsystem or pathway that their identifiers have in BiGG, VMH, KEGG or MetaCyc, so a group may be only a fragment of its pathway.

1. Carbon-dioxide:ammonia ligase (ADP-forming,carbamate-phosphorylating) (rxn00113_c0), EC 6.3.4.16, 6.3.4.16-
   H2O + 2 ATP + CO2 + NH3 -> Carbamoylphosphate + 2 ADP + Phosphate + 3 H+  (cytosol)
   Genes: MCI6792429.1

2. L-Citrulline:L-aspartate ligase (AMP-forming) (rxn01434_c0), EC 6.3.4.5
   Citrulline + ATP + L-Aspartate -> PPi + AMP + 2 H+ + L-Argininosuccinate  (cytosol)
   Genes: MCI6792175.1

3. 2-(Nomega-L-arginino)succinate arginine-lyase (fumarate-forming) (rxn00802_c0), EC 4.3.2.1
   L-Argininosuccinate <-> L-Arginine + Fumarate  (cytosol)
   Genes: MCI6792174.1

4. L-Alanine:2-oxoglutarate aminotransferase (rxn00191_c0), EC 2.6.1.2
   2-Oxoglutarate + L-Alanine <-> Pyruvate + L-Glutamate  (cytosol)
   Genes: MCI6791621.1

5. L-glutamine:D-fructose-6-phosphate isomerase (deaminating) (rxn00555_c0), EC 2.6.1.16
   L-Glutamine + D-fructose-6-phosphate <-> L-Glutamate + D-Glucosamine phosphate  (cytosol)
   Genes: MCI6792707.1

6. L-Glutamate:NAD+ oxidoreductase (deaminating) (rxn00182_c0), EC 1.4.1.2, 1.4.1.3, 1.4.1.4
   H2O + NAD + L-Glutamate <-> NADH + NH3 + 2-Oxoglutarate + H+  (cytosol)
   Genes: MCI6792433.1

7. L-Glutamate:NADP+ oxidoreductase (deaminating) (rxn00184_c0), EC 1.4.1.3, 1.4.1.4
   H2O + NADP + L-Glutamate <-> NADPH + NH3 + 2-Oxoglutarate + H+  (cytosol)
   Genes: MCI6792433.1 or MCI6792391.1

8. L-Aspartate:2-oxoglutarate aminotransferase (rxn00260_c0), EC 2.6.1.1
   2-Oxoglutarate + L-Aspartate <-> L-Glutamate + Oxaloacetate  (cytosol)
   Genes: MCI6792224.1 or MCI6791789.1 or MCI6791789.1 or MCI6793011.1 or MCI6792608.1

9. L-Glutamate:ammonia ligase (ADP-forming) (rxn00187_c0), EC 6.3.1.2
   ATP + NH3 + L-Glutamate -> ADP + Phosphate + L-Glutamine + H+  (cytosol)
   Genes: MCI6791803.1 or MCI6791802.1

10. L-Glutamine amidohydrolase (rxn00189_c0), EC 3.5.1.2, 3.5.1.38, 6.3.5.4
   H2O + L-Glutamine -> NH3 + L-Glutamate  (cytosol)
   Genes: MCI6792774.1 or MCI6792737.1 or MCI6792837.1 or MCI6792516.1 or MCI6792515.1

11. L-Glutamate:NADP+ oxidoreductase (transaminating) (rxn00085_c0), EC 1.4.1.13
   NADP + 2 L-Glutamate <-> NADPH + 2-Oxoglutarate + L-Glutamine + H+  (cytosol)
   Genes: MCI6792391.1

12. L-glutamine:D-fructose-6-phosphate isomerase (deaminating) (rxn15064_c0), EC 2.6.1.16
   6-O-phosphonato-beta-D-fructofuranose + L-Glutamine -> L-Glutamate + D-Glucosamine phosphate  (cytosol)

Genes: MCI6791621.1, MCI6792174.1, MCI6792707.1, MCI6792433.1, MCI6791803.1, MCI6791802.1, MCI6792429.1, MCI6792774.1, MCI6792737.1, MCI6792837.1, MCI6792516.1, MCI6792515.1, MCI6792391.1, MCI6792224.1, MCI6791789.1, MCI6793011.1, MCI6792608.1, MCI6792175.1